Model Exported from COBRA Toolbox (emilpaulitz/PCM), a genome-scale metabolic model of an organism or community that the file does not name: subsystems with one or two reactions (part 2 of 2)

MetaCyc:GDP-L-fucose biosynthesis I (from GDP-D-mannose)
- GDP-mannose + 1.28653 prot_Q9SNY3 → H2O, water + GDP-4-dehydro-6-deoxy-D-mannose in the chloroplast. GDP-alpha-D-mannose 4,6-hydro-lyase (GDP-4-dehydro-alpha-D-rhamnose-forming); (EC 4.2.1.47), encoded by At5g66280. Evidence and GPR from Uniprot or BRENDA

MetaCyc:L-cysteine biosynthesis I
- O-Acetyl-L-serine + Hydrosulfide + 0.0413889 prot_G00445 → Acetate + Cysteine in the chloroplast. O3-acetyl-L-serine:hydrogen-sulfide 2-amino-2-carboxyethyltransferase; (EC 2.5.1.47), encoded by ATws_4_2G42310.

MetaCyc:gamma-glutamyl cycle
- H2O, water + Cys-Gly + 0.143914 prot_Q8RX72 → Glycine + Cysteine in the chloroplast. L-cysteinylglycine dipeptidase (EC 3.4.11.1, 3.4.11.2, 3.4.11.23, 3.4.13.-), encoded by At4g30910. Imported from aragem model, gpr from Uniprot
- H2O, water + Cys-Gly + 0.143954 prot_Q944P7 → Glycine + Cysteine in the chloroplast. L-cysteinylglycine dipeptidase (EC 3.4.11.1, 3.4.11.2, 3.4.11.23, 3.4.13.-), encoded by At4g30920. Imported from aragem model, gpr from Uniprot

MetaCyc:glutathione degradation
- H2O, water + Cys-Gly + 0.143914 prot_Q8RX72 → Glycine + Cysteine in the chloroplast. L-cysteinylglycine dipeptidase (EC 3.4.11.1, 3.4.11.2, 3.4.11.23, 3.4.13.-), encoded by At4g30910. Imported from aragem model, gpr from Uniprot
- H2O, water + Cys-Gly + 0.143954 prot_Q944P7 → Glycine + Cysteine in the chloroplast. L-cysteinylglycine dipeptidase (EC 3.4.11.1, 3.4.11.2, 3.4.11.23, 3.4.13.-), encoded by At4g30920. Imported from aragem model, gpr from Uniprot

MetaCyc:pyrimidine nucleobases salvage I
- Diphosphate, Pyrophosphate + Uridine 5-phosphate + 1.46607 prot_Q9M336 → 5-Phosphoribosyl 1-pyrophosphate + Uracil in the chloroplast. UMP:diphosphate phospho-alpha-D-ribosyltransferase (EC 2.4.2.9), encoded by At3g53900.
- 5-Phosphoribosyl 1-pyrophosphate + Uracil + 1.46607 prot_Q9M336 → Diphosphate, Pyrophosphate + Uridine 5-phosphate in the chloroplast. UMP:diphosphate phospho-alpha-D-ribosyltransferase (reversible) (EC 2.4.2.9), encoded by At3g53900.

MetaCyc:L-leucine degradation I
- alpha-Ketoglutarate, 2-Oxoglutarate + L-Leucine + 0.0860859 prot_G00666 → Glutamate + 4-Methyl-2-oxopentanoate in the chloroplast. L-Leucine:2-oxoglutarate aminotransferase (EC 2.6.1.42), encoded by ATws_4_3G45020.
- Glutamate + 4-Methyl-2-oxopentanoate + 0.148806 prot_G00666 → alpha-Ketoglutarate, 2-Oxoglutarate + L-Leucine in the chloroplast. L-Leucine:2-oxoglutarate aminotransferase (reversible) (EC 2.6.1.42), encoded by ATws_4_3G45020.

MetaCyc:adenosine deoxyribonucleotides de novo biosynthesis I
- Adenosine 5-triphosphate + dADP + 0.00284732 prot_G01439 → Adenosine 5-diphosphate + dATP in the chloroplast. ATP:dADP phosphotransferase (EC 2.7.4.6), encoded by ATws_4_5G61690.

MetaCyc:photosynthesis light reactions I (plastocyanin)
- NADP+ + H+, proton + 2 Reduced ferredoxin + 0.0159694 prot_G00165 + 0.0156551 prot_G01451 → NADPH + 2 Oxidized ferredoxin in the chloroplast. Ferredoxin:NADP+ oxidoreductase (EC 1.18.1.2), encoded by ATws_4_1G28640 and ATws_4_5G64620.
- NADPH + 2 Oxidized ferredoxin + 0.127756 prot_G00165 + 0.125241 prot_G01451 → NADP+ + H+, proton + 2 Reduced ferredoxin in the chloroplast. Ferredoxin:NADP+ oxidoreductase (reversible) (EC 1.18.1.2), encoded by ATws_4_1G28640 and ATws_4_5G64620.

MetaCyc:L-valine degradation I
- alpha-Ketoglutarate, 2-Oxoglutarate + L-Valine + 0.0846861 prot_G00666 → Glutamate + 3-Methyl-2-oxobutanoate in the chloroplast. L-Valine:2-oxoglutarate aminotransferase (EC 2.6.1.42), encoded by ATws_4_3G45020.
- Glutamate + 3-Methyl-2-oxobutanoate + 0.0598643 prot_G00666 → alpha-Ketoglutarate, 2-Oxoglutarate + L-Valine in the chloroplast. L-Valine:2-oxoglutarate aminotransferase (reversible) (EC 2.6.1.42), encoded by ATws_4_3G45020.

MetaCyc:guanosine nucleotides degradation I
- H2O, water + GMP + 0.447296 prot_standard → Orthophosphate + 2 H+, proton + Guanosine in the chloroplast. guanosine 5'-monophosphate phosphohydrolase (EC 3.1.3.5), no gene assigned. Evidence and GPR from Uniprot or BRENDA

MetaCyc:guanosine nucleotides degradation II
- H2O, water + GMP + 0.447296 prot_standard → Orthophosphate + 2 H+, proton + Guanosine in the chloroplast. guanosine 5'-monophosphate phosphohydrolase (EC 3.1.3.5), no gene assigned. Evidence and GPR from Uniprot or BRENDA

MetaCyc:guanine and guanosine salvage III
- Adenosine 5-triphosphate + H+, proton + Guanosine + 0.447296 prot_standard → Adenosine 5-diphosphate + GMP in the chloroplast. ATP:guanosine 5'-phosphotransferase (EC 2.7.1.73), no gene assigned. Evidence and GPR from Uniprot or BRENDA

Fatty acid metabolism
- [FA0705] CoA 3:1;O2 [Malonyl-Coenzyme A] + holo-[acyl-carrier-protein] + 0.00561551 prot_G00506 → Malonyl-acyl-carrier-protein + CoA in the chloroplast. malonyl-CoA:[acyl-carrier-protein] S-malonyltransferase (EC 2.3.1.39, 2.3.1.85, 2.3.1.86, 2.3.1.-), encoded by ATws_4_2G29080.
- Malonyl-acyl-carrier-protein + CoA + 0.00561551 prot_G00506 → [FA0705] CoA 3:1;O2 [Malonyl-Coenzyme A] + holo-[acyl-carrier-protein] in the chloroplast. malonyl-CoA:[acyl-carrier-protein] S-malonyltransferase (reversible) (EC 2.3.1.39, 2.3.1.85, 2.3.1.86, 2.3.1.-), encoded by ATws_4_2G29080.

MetaCyc:pyrimidine ribonucleosides salvage II
- H2O, water + H+, proton + Cytidine + 0.447296 prot_standard → Uridine + Ammonia in the chloroplast. cytidine aminohydrolase (EC 3.5.4.5), no gene assigned. Evidence and GPR from Uniprot or BRENDA

MetaCyc:monoterpene biosynthesis
- Geranyl_diphosphate + 0.447296 prot_standard → Diphosphate, Pyrophosphate + (S)-Limonene in the chloroplast. geranyl-diphosphate diphosphate-lyase [cyclizing; (4S)-limonene-forming] (EC 4.2.3.16), no gene assigned. Imported from aragem model, gpr from Uniprot

Monoterpenoid biosynthesis
- Geranyl_diphosphate + 0.447296 prot_standard → Diphosphate, Pyrophosphate + (S)-Limonene in the chloroplast. geranyl-diphosphate diphosphate-lyase [cyclizing; (4S)-limonene-forming] (EC 4.2.3.16), no gene assigned. Imported from aragem model, gpr from Uniprot
- H2O, water + Geranyl_diphosphate + 2.74813e+06 prot_Q84UV0 → Diphosphate, Pyrophosphate + (+)-Linalool in the chloroplast. geranyl-diphosphate diphosphate-lyase [(3S)-linalool-forming] (EC 4.2.3.25), encoded by At1g61680. Evidence and GPR from Uniprot or BRENDA

MetaCyc:ent-kaurene biosynthesis I
- 3 H+, proton + Geranylgeranyl_diphosphate + 28.708 prot_Q38802 → ent-Copalyl diphosphate in the chloroplast. ent-copalyl-diphosphate lyase (EC 5.5.1.13), encoded by At4g02780. Imported from aragem model, gpr from Uniprot
- ent-Copalyl diphosphate + 1140.23 prot_Q9SAK2 → Diphosphate, Pyrophosphate + 3 H+, proton + ent-Kaurene in the chloroplast. ent-copalyl-diphosphate diphosphate-lyase (EC 4.2.3.19), encoded by At1g79460. Imported from aragem model, gpr from Uniprot

MetaCyc:pyrimidine deoxyribonucleosides salvage
- H2O, water + H+, proton + Deoxycytidine + 0.447296 prot_standard → Deoxyuridine + Ammonia in the chloroplast. deoxycytidine aminohydrolase (EC 3.5.4.5), no gene assigned. Evidence and GPR from Uniprot or BRENDA
- Adenosine 5-triphosphate + H+, proton + Deoxyuridine + 0.447296 prot_standard → Adenosine 5-diphosphate + dUMP in the chloroplast. ATP:deoxyuridine 5'-phosphotransferase (EC 2.7.1.145, 2.7.1.21), no gene assigned. Imported from aragem model, gpr from Uniprot

MetaCyc:pyrimidine deoxyribonucleotides dephosphorylation
- H2O, water + H+, proton + dUTP + 0.447296 prot_standard → Diphosphate, Pyrophosphate + dUMP in the chloroplast. dUTP nucleotidohydrolase (EC 3.6.1.23), no gene assigned. Evidence and GPR from Uniprot or BRENDA

MetaCyc:L-isoleucine degradation I
- alpha-Ketoglutarate, 2-Oxoglutarate + H+, proton + L-Isoleucine + 0.0598643 prot_G00666 → Glutamate + (S)-3-Methyl-2-oxopentanoic acid in the chloroplast. L-Isoleucine:2-oxoglutarate aminotransferase (EC 2.6.1.42), encoded by ATws_4_3G45020.
- Glutamate + (S)-3-Methyl-2-oxopentanoic acid + 0.0598643 prot_G00666 → alpha-Ketoglutarate, 2-Oxoglutarate + H+, proton + L-Isoleucine in the chloroplast. L-Isoleucine:2-oxoglutarate aminotransferase (reversible) (EC 2.6.1.42), encoded by ATws_4_3G45020.

MetaCyc:plastoquinol-9 biosynthesis I
- O2, oxygen + 3-(4-Hydroxyphenyl)pyruvate + 7.53333 prot_P93836 → Homogentisate + CO2, carbon dioxide in the chloroplast. 4-hydroxyphenylpyruvate:oxygen oxidoreductase (hydroxylating,decarboxylating); 1.13.11.27, encoded by At1g06570.

MetaCyc:methylglyoxal degradation I
- (R)-S-Lactoylglutathione + 0.153322 prot_Q8W593 → Glutathione + H+, proton + Methylglyoxal in the chloroplast. (R)-S-Lactoylglutathione methylglyoxal-lyase (isomerizing) (EC 4.4.1.5), encoded by At1g67280.
- Glutathione + H+, proton + Methylglyoxal + 0.00597787 prot_Q8W593 → (R)-S-Lactoylglutathione in the chloroplast. (R)-S-Lactoylglutathione methylglyoxal-lyase (isomerizing) (reversible) (EC 4.4.1.5), encoded by At1g67280.

MetaCyc:methylglyoxal degradation VIII
- (R)-S-Lactoylglutathione + 0.153322 prot_Q8W593 → Glutathione + H+, proton + Methylglyoxal in the chloroplast. (R)-S-Lactoylglutathione methylglyoxal-lyase (isomerizing) (EC 4.4.1.5), encoded by At1g67280.
- Glutathione + H+, proton + Methylglyoxal + 0.00597787 prot_Q8W593 → (R)-S-Lactoylglutathione in the chloroplast. (R)-S-Lactoylglutathione methylglyoxal-lyase (isomerizing) (reversible) (EC 4.4.1.5), encoded by At1g67280.

MetaCyc:glycine betaine biosynthesis III (plants)
- H2O, water + Betaine aldehyde + NAD+ + 4.5 prot_Q9S795 → NADH + 2 H+, proton + Betaine in the chloroplast. p-cumic alcohol:NAD+ oxidoreductase (EC 1.2.1.8), encoded by At1g74920. Imported from aragem model, gpr from Uniprot
- NADH + 2 H+, proton + Betaine + 3.55765 prot_Q9S795 → H2O, water + Betaine aldehyde + NAD+ in the chloroplast. p-cumic alcohol:NAD+ oxidoreductase (reversible) (EC 1.2.1.8), encoded by At1g74920. Imported from aragem model, gpr from Uniprot

MetaCyc:UDP-N-acetyl-D-glucosamine biosynthesis II
- alpha-D-Glucose 6-phosphate + 0.00466817 prot_G01177 → D-Fructose 6-phosphate in the chloroplast. alpha-D-Glucose 6-phosphate ketol-isomerase (EC 5.3.1.9), encoded by ATws_4_4G31790.
- D-Fructose 6-phosphate + 0.0239154 prot_G01177 → alpha-D-Glucose 6-phosphate in the chloroplast. alpha-D-Glucose 6-phosphate ketol-isomerase (reversible) (EC 5.3.1.9), encoded by ATws_4_4G31790.

MetaCyc:sucrose degradation III (sucrose invertase)
- alpha-D-Glucose 6-phosphate + 0.00466817 prot_G01177 → D-Fructose 6-phosphate in the chloroplast. alpha-D-Glucose 6-phosphate ketol-isomerase (EC 5.3.1.9), encoded by ATws_4_4G31790.
- D-Fructose 6-phosphate + 0.0239154 prot_G01177 → alpha-D-Glucose 6-phosphate in the chloroplast. alpha-D-Glucose 6-phosphate ketol-isomerase (reversible) (EC 5.3.1.9), encoded by ATws_4_4G31790.

Tryptophan metabolism
- [FA0705] CoA 2:0 [Acetyl coenzyme A] + Serotonin + 0.234352 prot_Q9C666 → N-Acetylserotonin + CoA in the chloroplast. acetyl-CoA:aralkylamine N-acetyltransferase (EC 2.3.1.87), encoded by At1g26220. Imported from aragem model, gpr from Uniprot
- [FA0705] CoA 2:0 [Acetyl coenzyme A] + Serotonin + 0.307261 prot_Q7X9V3 → N-Acetylserotonin + CoA in the chloroplast. acetyl-CoA:aralkylamine N-acetyltransferase (EC 2.3.1.87), encoded by At1g32070. Imported from aragem model, gpr from Uniprot

MetaCyc:gallate biosynthesis
- 3-Dehydroquinate + 0.0491855 prot_G00841 → H2O, water + 3-Dehydroshikimate in the chloroplast. 3-dehydroquinate hydro-lyase (EC 4.2.1.10), encoded by ATws_4_3G15610.
- H2O, water + 3-Dehydroshikimate + 0.0491855 prot_G00841 → 3-Dehydroquinate in the chloroplast. 3-dehydroquinate hydro-lyase (reversible) (EC 4.2.1.10), encoded by ATws_4_3G15610.

MetaCyc:L-proline biosynthesis I (from L-glutamate)
- L-glutamic → H2O, water + H+, proton + (S)-1-pyrroline-5-carboxylate in the chloroplast. (spontaneous), no gene assigned.
- H2O, water + H+, proton + (S)-1-pyrroline-5-carboxylate → L-glutamic in the chloroplast. (spontaneous) (reversible), no gene assigned.

MetaCyc:L-proline degradation I
- L-glutamic → H2O, water + H+, proton + (S)-1-pyrroline-5-carboxylate in the chloroplast. (spontaneous), no gene assigned.
- H2O, water + H+, proton + (S)-1-pyrroline-5-carboxylate → L-glutamic in the chloroplast. (spontaneous) (reversible), no gene assigned.

MetaCyc:hydroxymethylpyrimidine salvage
- Adenosine 5-triphosphate + H+, proton + 4-Amino-5-hydroxymethyl-2-methylpyrimidine + 344.525 prot_Q5M731 → Adenosine 5-diphosphate + 4-Amino-2-methyl-5-(phosphooxymethyl)pyrimidine in the chloroplast. ATP:4-amino-5-hydroxymethyl-2-methylpyrimidine 5-phosphotransferase (EC 2.7.1.49), encoded by At1g22940. Imported from aragem model, gpr from Uniprot
- Adenosine 5-triphosphate + 4-Amino-2-methyl-5-(phosphooxymethyl)pyrimidine + 0.447296 prot_standard → Adenosine 5-diphosphate + 2 H+, proton + 4-Amino-5-hydroxymethyl-2-methylpyrimidine diphosphate in the chloroplast. ATP:4-amino-2-methyl-5-phosphomethylpyrimidine phosphotransferase (EC 2.7.4.7), no gene assigned. Imported from aragem model, gpr from Uniprot

MetaCyc:cyanide degradation
- Cysteine + Hydrogen cyanide + 0.447296 prot_standard → H+, proton + 3-Cyano-L-alanine + Hydrosulfide in the chloroplast. L-cysteine hydrogen-sulfide-lyase (adding HCN) (EC 4.4.1.9), no gene assigned. Evidence and GPR from Uniprot or BRENDA
- H+, proton + 3-Cyano-L-alanine + Hydrosulfide + 0.447296 prot_standard → Cysteine + Hydrogen cyanide in the chloroplast. L-cysteine hydrogen-sulfide-lyase (adding HCN) (reversible) (EC 4.4.1.9), no gene assigned. Evidence and GPR from Uniprot or BRENDA

MetaCyc:seleno-amino acid biosynthesis (plants)
- O-Acetyl-L-serine + Hydrogen selenide + 0.0413889 prot_G00445 → Acetate + H+, proton + L-Selenocysteine in the chloroplast. O3-Acetyl-L-serine acetate-lyase (adding hydrogen sulfide) (EC 2.5.1.47), encoded by ATws_4_2G42310.
- H2O, water + L-Selenocystathionine + 0.101879 prot_P53780 → Pyruvate + Selenohomocysteine + Ammonia in the chloroplast. selenocystathionine L-homocysteine-lyase (deaminating) (EC 4.4.1.13), encoded by At3g57050.

MetaCyc:phytochromobilin biosynthesis
- 3 O2, oxygen + Heme + 8 H+, proton + 6 Reduced ferredoxin + 0.447296 prot_standard → 3 H2O, water + 6 Oxidized ferredoxin + CO + Biliverdin + Fe2+ in the chloroplast. protoheme,reduced ferredoxin:oxygen oxidoreductase (alpha-methene-oxidizing, hydroxylating) (EC 1.14.15.20), no gene assigned. Imported from aragem model, gpr from Uniprot
- 4 H+, proton + 2 Reduced ferredoxin + Biliverdin + 0.639659 prot_Q9SR43 → 2 Oxidized ferredoxin + (3Z)-Phytochromobilin in the chloroplast. (3Z)-phytochromobilin:ferredoxin oxidoreductase (EC 1.3.7.4), encoded by At3g09150. Evidence and GPR from Uniprot or BRENDA

MetaCyc:beta-carotene biosynthesis
- Lycopene + 0.447296 prot_standard → gamma-carotene in the chloroplast. carotenoid beta-end group lyase (decyclizing) (EC 5.5.1.19), no gene assigned.
- gamma-carotene + 0.447296 prot_standard → beta-Carotene in the chloroplast. carotenoid beta-end group lyase (decyclizing) (EC 5.5.1.19), no gene assigned.

MetaCyc:violaxanthin, antheraxanthin and zeaxanthin interconversion
- O2, oxygen + 2 H+, proton + 2 Reduced ferredoxin + Zeaxanthin + 2.12108 prot_G01338 → H2O, water + 2 Oxidized ferredoxin + Antheraxanthin in the chloroplast. zeaxanthin,NADH:oxygen oxidoreductase (EC 1.14.15.21), encoded by ATws_4_5G65460.
- O2, oxygen + 2 H+, proton + 2 Reduced ferredoxin + Antheraxanthin + 1.76881 prot_G01338 → H2O, water + 2 Oxidized ferredoxin + Violaxanthin in the chloroplast. zeaxanthin,NADH:oxygen oxidoreductase (EC 1.14.15.21), encoded by ATws_4_5G65460.

MetaCyc:abscisic acid biosynthesis
- O2, oxygen + 9'-cis-Neoxanthin + 0.650204 prot_G00813 → Xanthoxin + C25-Allenic-apo-aldehyde in the chloroplast. 9'-cis-Neoxanthin:9-cis-epoxycarotenoid dioxygenase (EC 1.13.11.51), encoded by ATws_4_3G23540.
- Xanthoxin + C25-Allenic-apo-aldehyde + 0.42529 prot_G00813 → O2, oxygen + 9'-cis-Neoxanthin in the chloroplast. 9'-cis-Neoxanthin:9-cis-epoxycarotenoid dioxygenase (reversible) (EC 1.13.11.51), encoded by ATws_4_3G23540.

MetaCyc:alpha-carotene biosynthesis
- Lycopene + 2.96465 prot_G01196 → delta-Carotene in the chloroplast. carotenoid psi-end group lyase (decyclizing); 5.5.1.18, encoded by ATws_4_5G55460.
- delta-Carotene + 0.447296 prot_standard → alpha-Carotene in the chloroplast. carotenoid beta-end group lyase (decyclizing); 5.5.1.19, no gene assigned.

MetaCyc:lutein biosynthesis
- delta-Carotene + 0.447296 prot_standard → alpha-Carotene in the chloroplast. carotenoid beta-end group lyase (decyclizing); 5.5.1.19, no gene assigned.

MetaCyc:1D-myo-inositol hexakisphosphate biosynthesis III (Spirodela polyrrhiza)
- Adenosine 5-triphosphate + H+, proton + myo-Inositol + 0.447296 prot_standard → Adenosine 5-diphosphate + 1D-myo-Inositol 3-phosphate in the chloroplast. ATP:1D-myo-inositol 3-phosphotransferase; (EC 2.7.1.64), no gene assigned. Evidence and GPR from Uniprot or BRENDA
- D-Glucose 6-phosphate + 0.447296 prot_standard → 1D-myo-Inositol 3-phosphate in the chloroplast. 1D-myo-inositol-3-phosphate lyase (isomerizing) (EC 5.5.1.4), no gene assigned.

Carotenoid biosynthesis
- 7,9,7',9'-tetracis-Lycopene + 8.28144 prot_Q9M9Y8 → Lycopene in the chloroplast. 7,9,7',9'-tetracis-lycopene cis-trans-isomerase (EC 5.2.1.13), encoded by At1g06820. Imported from aragem model, gpr from Uniprot

MetaCyc:hexaprenyl diphosphate biosynthesis
- 3 H+, proton + 3 [PR0101] Isopentenyl_diphosphate + [PR010301] trans_trans-Farnesyl_diphosphate + 0.447296 prot_standard → 3 Diphosphate, Pyrophosphate + all-trans-Hexaprenyl diphosphate in the chloroplast. (2E,6E)-farnesyl-diphosphate:isopentenyl-diphosphate farnesyltranstransferase (adding 3 isopentenyl units) (EC 2.5.1.83), no gene assigned. Evidence and GPR from Uniprot or BRENDA

MetaCyc:heptaprenyl diphosphate biosynthesis
- 3 H+, proton + 4 [PR0101] Isopentenyl_diphosphate + [PR010301] trans_trans-Farnesyl_diphosphate + 0.447296 prot_standard → 4 Diphosphate, Pyrophosphate + all-trans-Heptaprenyl diphosphate in the chloroplast. (2E,6E)-farnesyl-diphosphate:isopentenyl-diphosphate farnesyltranstransferase (adding 4 isopentenyl units) (EC 2.5.1.30), no gene assigned. Evidence and GPR from Uniprot or BRENDA

MetaCyc:octaprenyl diphosphate biosynthesis
- 3 H+, proton + 5 [PR0101] Isopentenyl_diphosphate + [PR010301] trans_trans-Farnesyl_diphosphate + 0.447296 prot_standard → 5 Diphosphate, Pyrophosphate + all-trans-Octaprenyl diphosphate in the chloroplast. (2E,6E)-farnesyl-diphosphate:isopentenyl-diphosphate farnesyltranstransferase (adding 5 isopentenyl units) (EC 2.5.1.90), no gene assigned. Evidence and GPR from Uniprot or BRENDA

MetaCyc:nonaprenyl diphosphate biosynthesis I
- 3 H+, proton + 7 [PR0101] Isopentenyl_diphosphate + Geranyl_diphosphate + 0.447296 prot_standard → 7 Diphosphate, Pyrophosphate + all-trans-Nonaprenyl diphosphate in the chloroplast. geranyl-diphosphate:isopentenyl-diphosphate transtransferase (adding 7 isopentenyl units) (EC 2.5.1.84), no gene assigned. Imported from aragem model, gpr from Uniprot

MetaCyc:nonaprenyl diphosphate biosynthesis II
- 3 H+, proton + 5 [PR0101] Isopentenyl_diphosphate + Geranylgeranyl_diphosphate + 0.430649 prot_Q76FS5 → 5 Diphosphate, Pyrophosphate + all-trans-Nonaprenyl diphosphate in the chloroplast. geranylgeranyl-diphosphate:isopentenyl-diphosphate transtransferase (adding 5 isopentenyl units; 2.5.1.85, encoded by At1g17050.
- 3 H+, proton + 5 [PR0101] Isopentenyl_diphosphate + Geranylgeranyl_diphosphate + 0.4159 prot_Q8S948 → 5 Diphosphate, Pyrophosphate + all-trans-Nonaprenyl diphosphate in the chloroplast. geranylgeranyl-diphosphate:isopentenyl-diphosphate transtransferase (adding 5 isopentenyl units; 2.5.1.85, encoded by At1g78510.

MetaCyc:ascorbate glutathione cycle
- Hydrogen peroxide + 2 Ascorbate + 0.0153213 prot_G00150 → 2 H2O, water + 2 Monodehydroascorbate in the chloroplast. L-ascorbate peroxidase (EC 1.11.1.11), encoded by ATws_4_1G70040.
- Hydrogen peroxide + 2 Ascorbate + 0.0141479 prot_G01174 → 2 H2O, water + 2 Monodehydroascorbate in the chloroplast. L-ascorbate peroxidase (EC 1.11.1.11), encoded by ATws_4_4G16310.

MetaCyc:CO2 fixation into oxaloacetate (anaplerotic)
- H+, proton + Bicarbonate + 27.0616 prot_G00656 → H2O, water + CO2, carbon dioxide in the chloroplast. carbonate hydro-lyase (carbon-dioxide-forming) (EC 4.2.1.1), encoded by ATws_4_3G10570.
- H2O, water + CO2, carbon dioxide + 2.70616 prot_G00656 → H+, proton + Bicarbonate in the chloroplast. carbonate hydro-lyase (carbon-dioxide-forming) (reversible) (EC 4.2.1.1), encoded by ATws_4_3G10570.

MetaCyc:cyanate degradation
- H+, proton + Bicarbonate + 27.0616 prot_G00656 → H2O, water + CO2, carbon dioxide in the chloroplast. carbonate hydro-lyase (carbon-dioxide-forming) (EC 4.2.1.1), encoded by ATws_4_3G10570.
- H2O, water + CO2, carbon dioxide + 2.70616 prot_G00656 → H+, proton + Bicarbonate in the chloroplast. carbonate hydro-lyase (carbon-dioxide-forming) (reversible) (EC 4.2.1.1), encoded by ATws_4_3G10570.

MetaCyc:NADPH repair (eukaryotes)
- Adenosine 5-triphosphate + (6S)-6beta-Hydroxy-1,4,5,6-tetrahydronicotinamide-adenine dinucleotide phosphate + 32.0825 prot_Q94AF2 → NADPH + Adenosine 5-diphosphate + Orthophosphate + H+, proton in the chloroplast. (6S)-6beta-hydroxy-1,4,5,6-tetrahydronicotinamide-adenine-dinucleotide-phosphate hydro-lyase (ATP-hydrolysing; NADPH-forming) (EC 4.2.1.93), encoded by At5g19150. Evidence and GPR from Uniprot or BRENDA

MetaCyc:D-serine degradation
- Dehydroalanine + 0.447296 prot_standard → 2-Iminopropanoate in the chloroplast. R11100 (EC 4.1.99.1, 4.1.99.2, 4.3.1.17, 4.3.3.8), no gene assigned. Evidence and GPR from Uniprot or BRENDA
- H2O, water + 2-Iminopropanoate + 0.447296 prot_standard → Pyruvate + Ammonia in the chloroplast. 2-iminopropanoate aminohydrolase (EC 3.5.99.10, 4.1.99.1, 4.1.99.2, 4.3.1.17), no gene assigned. Evidence and GPR from Uniprot or BRENDA

ADN salvage
- Adenosine 5-triphosphate + D-Ribose + 0.855993 prot_G00113 → Adenosine 5-diphosphate + H+, proton + D-Ribose 5-phosphate in the chloroplast. Ribokinase (EC 2.7.1.15), encoded by ATws_4_1G25970.

MetaCyc:sulfoquinovosyl diacylglycerol biosynthesis
- UDP-Glucose + H+, proton + Sulfite + 123.572 prot_G01060 → H2O, water + UDP-6-sulfoquinovose in the chloroplast. UDP-sulfoquinovose synthase (EC 3.13.1.1), encoded by ATws_4_4G40300.

MetaCyc:UDP-alpha-D-galactose biosynthesis
- UDP-Glucose + 0.189371 prot_G00631 → UDP-alpha-D-galactose in the chloroplast. UDPG epimerase (EC 5.1.3.2), encoded by ATws_4_2G37610.
- UDP-alpha-D-galactose + 0.189371 prot_G00631 → UDP-Glucose in the chloroplast. UDPG epimerase (reversible) (EC 5.1.3.2), encoded by ATws_4_2G37610.

UDP-galactose synthesis
- UDP-Glucose + 0.189371 prot_G00631 → UDP-alpha-D-galactose in the chloroplast. UDPG epimerase (EC 5.1.3.2), encoded by ATws_4_2G37610.
- UDP-alpha-D-galactose + 0.189371 prot_G00631 → UDP-Glucose in the chloroplast. UDPG epimerase (reversible) (EC 5.1.3.2), encoded by ATws_4_2G37610.